Pathway: Biosynthesis of secondary metabolites - Azospirillum oryzae (part 1 of 3)
KEGG pathway aoz01110
Organism: Azospirillum oryzae (Prokaryotes > Bacteria > Alphaproteobacteria > Azospirillum)
Projected from a reference pathway through KEGG orthologs, so not all of it need apply to this organism.
Only part of this genome's gene assignments is listed here.
Class: Pathway map

## Valine/isoleucine biosynthesis, pyruvate => valine / 2-oxobutanoate => isoleucine (module M00019, complete in this genome)
Step 1: Pyruvate <=> (S)-2-Acetolactate. (S)-2-Acetolactate + CO2 <=> 2 Pyruvate (R00226, EC 2.2.1.6). Catalysed by acetolactate synthase I/II/III large subunit: HUE56_02040, HUE56_13740, HUE56_25760; acetolactate synthase I/III small subunit: ilvN (HUE56_13745).
Step 2: (S)-2-Acetolactate <=> 3-Hydroxy-3-methyl-2-oxobutanoic acid (R05071, EC 1.1.1.86). Catalysed by ketol-acid reductoisomerase: ilvC (HUE56_13760).
Step 3: 3-Hydroxy-3-methyl-2-oxobutanoic acid <=> (R)-2,3-Dihydroxy-3-methylbutanoate. (R)-2,3-Dihydroxy-3-methylbutanoate + NADP+ <=> 3-Hydroxy-3-methyl-2-oxobutanoic acid + NADPH + H+ (R04440, EC 1.1.1.86). Catalysed by ketol-acid reductoisomerase: ilvC.
  Alternative to steps 2-3: (S)-2-Acetolactate => (R)-2,3-Dihydroxy-3-methylbutanoate. (R)-2,3-Dihydroxy-3-methylbutanoate + NADP+ <=> (S)-2-Acetolactate + NADPH + H+ (R04439, EC 1.1.1.86). Catalysed by ketol-acid reductoisomerase: ilvC.
Step 4: (R)-2,3-Dihydroxy-3-methylbutanoate <=> 3-Methyl-2-oxobutanoic acid. (R)-2,3-Dihydroxy-3-methylbutanoate <=> 3-Methyl-2-oxobutanoic acid + H2O (R04441, EC 4.2.1.9). Catalysed by dihydroxy-acid dehydratase: ilvD (HUE56_05815).
Step 5: 3-Methyl-2-oxobutanoic acid <=> L-Valine. L-Valine + 2-Oxoglutarate <=> 3-Methyl-2-oxobutanoic acid + L-Glutamate (R01214, EC 2.6.1.42). Catalysed by branched-chain amino acid aminotransferase: HUE56_01750, HUE56_11150.
Step 6: New starting compound: 2-Oxobutanoate <=> (S)-2-Aceto-2-hydroxybutanoate. Pyruvate + 2-Oxobutanoate <=> (S)-2-Aceto-2-hydroxybutanoate + CO2 (R08648, EC 2.2.1.6). Catalysed by acetolactate synthase I/II/III large subunit: HUE56_02040, HUE56_13740, HUE56_25760; acetolactate synthase I/III small subunit: ilvN.
Step 7: (S)-2-Aceto-2-hydroxybutanoate <=> (R)-3-Hydroxy-3-methyl-2-oxopentanoate (R05069, EC 1.1.1.86). Catalysed by ketol-acid reductoisomerase: ilvC.
Step 8: (R)-3-Hydroxy-3-methyl-2-oxopentanoate <=> (R)-2,3-Dihydroxy-3-methylpentanoate. (R)-2,3-Dihydroxy-3-methylpentanoate + NADP+ <=> (R)-3-Hydroxy-3-methyl-2-oxopentanoate + NADPH + H+ (R05068, EC 1.1.1.86). Catalysed by ketol-acid reductoisomerase: ilvC.
Step 9: (R)-2,3-Dihydroxy-3-methylpentanoate <=> (S)-3-Methyl-2-oxopentanoic acid. (R)-2,3-Dihydroxy-3-methylpentanoate <=> (S)-3-Methyl-2-oxopentanoic acid + H2O (R05070, EC 4.2.1.9). Catalysed by dihydroxy-acid dehydratase: ilvD.
Step 10: (S)-3-Methyl-2-oxopentanoic acid <=> L-Isoleucine. L-Isoleucine + 2-Oxoglutarate <=> (S)-3-Methyl-2-oxopentanoic acid + L-Glutamate (R02199, EC 2.6.1.42). Catalysed by branched-chain amino acid aminotransferase: HUE56_01750, HUE56_11150.

## Histidine biosynthesis, PRPP => histidine (module M00026, complete in this genome)
Step 1: 5-Phospho-alpha-D-ribose 1-diphosphate <=> 1-(5-Phospho-D-ribosyl)-ATP. 1-(5-Phospho-D-ribosyl)-ATP + Diphosphate <=> ATP + 5-Phospho-alpha-D-ribose 1-diphosphate (R01071, EC 2.4.2.17). Catalysed by ATP phosphoribosyltransferase: HUE56_04930.
Step 2: 1-(5-Phospho-D-ribosyl)-ATP <=> Phosphoribosyl-AMP. 1-(5-Phospho-D-ribosyl)-ATP + H2O <=> Phosphoribosyl-AMP + Diphosphate (R04035, EC 3.6.1.31). Catalysed by phosphoribosyl-ATP pyrophosphohydrolase: HUE56_10490, hisE (HUE56_13805).
Step 3: Phosphoribosyl-AMP <=> 5-(5-Phospho-D-ribosylaminoformimino)-1-(5-phosphoribosyl)-imidazole-4-carboxamide. Phosphoribosyl-AMP + H2O <=> 5-(5-Phospho-D-ribosylaminoformimino)-1-(5-phosphoribosyl)-imidazole-4-carboxamide (R04037, EC 3.5.4.19). Catalysed by phosphoribosyl-AMP cyclohydrolase: hisI (HUE56_16530).
Step 4: 5-(5-Phospho-D-ribosylaminoformimino)-1-(5-phosphoribosyl)-imidazole-4-carboxamide <=> N-(5'-Phospho-D-1'-ribulosylformimino)-5-amino-1-(5''-phospho-D-ribosyl)-4-imidazolecarboxamide (R04640, EC 5.3.1.16). Catalysed by phosphoribosylformimino-5-aminoimidazole carboxamide ribotide isomerase: HUE56_08900, hisA (HUE56_10480).
Step 5: N-(5'-Phospho-D-1'-ribulosylformimino)-5-amino-1-(5''-phospho-D-ribosyl)-4-imidazolecarboxamide <=> D-erythro-1-(Imidazol-4-yl)glycerol 3-phosphate. N-(5'-Phospho-D-1'-ribulosylformimino)-5-amino-1-(5''-phospho-D-ribosyl)-4-imidazolecarboxamide + L-Glutamine <=> D-erythro-1-(Imidazol-4-yl)glycerol 3-phosphate + 1-(5'-Phosphoribosyl)-5-amino-4-imidazolecarboxamide + L-Glutamate (R04558, EC 4.3.2.10). Catalysed by imidazole glycerol-phosphate synthase subunit HisF: hisF (HUE56_10485); imidazole glycerol-phosphate synthase subunit HisH: hisH (HUE56_10470).
Step 6: D-erythro-1-(Imidazol-4-yl)glycerol 3-phosphate <=> 3-(Imidazol-4-yl)-2-oxopropyl phosphate. D-erythro-1-(Imidazol-4-yl)glycerol 3-phosphate <=> 3-(Imidazol-4-yl)-2-oxopropyl phosphate + H2O (R03457, EC 4.2.1.19). Catalysed by imidazoleglycerol-phosphate dehydratase: hisB (HUE56_10465).
Step 7: 3-(Imidazol-4-yl)-2-oxopropyl phosphate <=> L-Histidinol phosphate. L-Histidinol phosphate + 2-Oxoglutarate <=> 3-(Imidazol-4-yl)-2-oxopropyl phosphate + L-Glutamate (R03243, EC 2.6.1.9). Catalysed by histidinol-phosphate aminotransferase: HUE56_16560, HUE56_27555.
Step 8: L-Histidinol phosphate <=> L-Histidinol. L-Histidinol phosphate + H2O <=> L-Histidinol + Orthophosphate (R03013, EC 3.1.3.15). Catalysed by histidinol-phosphatase: hisN (HUE56_21630).
Step 9: L-Histidinol <=> L-Histidinal. L-Histidinol + NAD+ <=> L-Histidinal + NADH + H+ (R03012, EC 1.1.1.23). Catalysed by histidinol dehydrogenase: hisD (HUE56_04935).
Step 10: L-Histidinal <=> L-Histidine. L-Histidinal + H2O + NAD+ <=> L-Histidine + NADH + H+ (R01163, EC 1.1.1.23). Catalysed by histidinol dehydrogenase: hisD.

## Heme biosynthesis, plants and bacteria, glutamate => heme (module M00121, complete in this genome)
Step 1: L-Glutamate <=> L-Glutamyl-tRNA(Glu). tRNA(Glu) + L-Glutamate + ATP <=> L-Glutamyl-tRNA(Glu) + Diphosphate + AMP (R05578, EC 6.1.1.17). Catalysed by glutamyl-tRNA synthetase: HUE56_13175, HUE56_18170.
Step 2: L-Glutamyl-tRNA(Glu) <=> (S)-4-Amino-5-oxopentanoate. L-Glutamyl-tRNA(Glu) + NADPH + H+ <=> (S)-4-Amino-5-oxopentanoate + tRNA(Glu) + NADP+ (R04109, EC 1.2.1.70). Catalysed by glutamyl-tRNA reductase: HUE56_10945.
Step 3: (S)-4-Amino-5-oxopentanoate <=> 5-Aminolevulinate. 5-Aminolevulinate <=> (S)-4-Amino-5-oxopentanoate (R02272, EC 5.4.3.8). Catalysed by glutamate-1-semialdehyde 2,1-aminomutase: HUE56_28270.
Step 4: 5-Aminolevulinate <=> Porphobilinogen. 2 5-Aminolevulinate <=> Porphobilinogen + 2 H2O (R00036, EC 4.2.1.24). Catalysed by porphobilinogen synthase: hemB (HUE56_17535).
Step 5: Porphobilinogen <=> Hydroxymethylbilane. 4 Porphobilinogen + H2O <=> Hydroxymethylbilane + 4 Ammonia (R00084, EC 2.5.1.61). Catalysed by hydroxymethylbilane synthase: hemC (HUE56_21780).
Step 6: Hydroxymethylbilane <=> Uroporphyrinogen III. Hydroxymethylbilane <=> Uroporphyrinogen III + H2O (R03165, EC 4.2.1.75). Catalysed by uroporphyrinogen-III synthase: HUE56_21785, HUE56_22850.
Step 7: Uroporphyrinogen III <=> Coproporphyrinogen III. Uroporphyrinogen III <=> Coproporphyrinogen III + 4 CO2 (R03197, EC 4.1.1.37). Catalysed by uroporphyrinogen decarboxylase: HUE56_10410.
Step 8: Coproporphyrinogen III <=> Protoporphyrinogen IX. Coproporphyrinogen III + Oxygen <=> Protoporphyrinogen IX + 2 CO2 + 2 H2O (R03220, EC 1.3.3.3). Catalysed by coproporphyrinogen III oxidase: hemF (HUE56_01860). Alternatively: Coproporphyrinogen III + 2 S-Adenosyl-L-methionine <=> Protoporphyrinogen IX + 2 CO2 + 2 L-Methionine + 2 5'-Deoxyadenosine (R06895, EC 1.3.98.3). Catalysed by oxygen-independent coproporphyrinogen III oxidase: hemN (HUE56_11495).
Step 9: Protoporphyrinogen IX => Protoporphyrin. Reaction R03222 or R09489 or R12605.
Step 10: Protoporphyrin <=> Heme. Protoporphyrin + Fe2+ <=> Heme + 2 H+ (R00310, EC 4.98.1.1). Catalysed by protoporphyrin/coproporphyrin ferrochelatase: hemH (HUE56_10415).

## Tryptophan biosynthesis, chorismate => tryptophan (module M00023, complete in this genome)
Step 1: Chorismate <=> Anthranilate. Chorismate + Ammonia <=> Anthranilate + Pyruvate + H2O (R00985, EC 4.1.3.27). Catalysed by anthranilate synthase component I: HUE56_16270; anthranilate synthase component II: HUE56_18130; anthranilate synthase: HUE56_17870. Alternatively: Chorismate + L-Glutamine <=> Anthranilate + Pyruvate + L-Glutamate (R00986, EC 4.1.3.27). Catalysed by anthranilate synthase component I: HUE56_16270; anthranilate synthase component II: HUE56_18130; anthranilate synthase: HUE56_17870.
Step 2: Anthranilate <=> N-(5-Phospho-D-ribosyl)anthranilate. N-(5-Phospho-D-ribosyl)anthranilate + Diphosphate <=> Anthranilate + 5-Phospho-alpha-D-ribose 1-diphosphate (R01073, EC 2.4.2.18). Catalysed by anthranilate phosphoribosyltransferase: trpD (HUE56_18135).
Step 3: N-(5-Phospho-D-ribosyl)anthranilate <=> 1-(2-Carboxyphenylamino)-1-deoxy-D-ribulose 5-phosphate (R03509, EC 5.3.1.24). Catalysed by phosphoribosylanthranilate isomerase: HUE56_22205.
Step 4: 1-(2-Carboxyphenylamino)-1-deoxy-D-ribulose 5-phosphate <=> Indoleglycerol phosphate. 1-(2-Carboxyphenylamino)-1-deoxy-D-ribulose 5-phosphate <=> Indoleglycerol phosphate + CO2 + H2O (R03508, EC 4.1.1.48). Catalysed by indole-3-glycerol phosphate synthase: trpC (HUE56_18140).
Step 5: Indoleglycerol phosphate <=> L-Tryptophan. L-Serine + Indoleglycerol phosphate <=> L-Tryptophan + D-Glyceraldehyde 3-phosphate + H2O (R02722, EC 4.2.1.20). Catalysed by tryptophan synthase alpha chain: HUE56_09565; tryptophan synthase beta chain: trpB (HUE56_09570).

## Glyoxylate cycle (module M00012, complete in this genome)
Step 1: Acetyl-CoA + Oxaloacetate <=> Citrate. Citrate + CoA <=> Acetyl-CoA + H2O + Oxaloacetate (R00351, EC 2.3.3.1). Catalysed by citrate synthase: HUE56_07745, gltA (HUE56_18175), gltA (HUE56_22405).
Step 2: Citrate <=> cis-Aconitate. Citrate <=> cis-Aconitate + H2O (R01325, EC 4.2.1.3). Catalysed by aconitate hydratase: acnA (HUE56_12445); aconitate hydratase 2 / 2-methylisocitrate dehydratase: acnB (HUE56_03590).
Step 3: cis-Aconitate <=> Isocitrate. Isocitrate <=> cis-Aconitate + H2O (R01900, EC 4.2.1.3). Catalysed by aconitate hydratase: acnA; aconitate hydratase 2 / 2-methylisocitrate dehydratase: acnB.
Step 4: Isocitrate <=> Glyoxylate. Isocitrate <=> Succinate + Glyoxylate (R00479, EC 4.1.3.1). Catalysed by isocitrate/methylisocitrate lyase: aceA (HUE56_04100).
Step 5: Acetyl-CoA + Glyoxylate <=> (S)-Malate. (S)-Malate + CoA <=> Acetyl-CoA + H2O + Glyoxylate (R00472, EC 2.3.3.9). Catalysed by malate synthase: HUE56_03455, aceB (HUE56_21845).
Step 6: (S)-Malate <=> Oxaloacetate. (S)-Malate + NAD+ <=> Oxaloacetate + NADH + H+ (R00342, EC 1.1.1.37). Catalysed by malate dehydrogenase: mdh (HUE56_11840).

## Threonine biosynthesis, aspartate => homoserine => threonine (module M00018, complete in this genome)
Step 1: L-Aspartate <=> 4-Phospho-L-aspartate. ATP + L-Aspartate <=> ADP + 4-Phospho-L-aspartate (R00480, EC 2.7.2.4). Catalysed by aspartate kinase: HUE56_09825.
Step 2: 4-Phospho-L-aspartate <=> L-Aspartate 4-semialdehyde. L-Aspartate 4-semialdehyde + Orthophosphate + NADP+ <=> 4-Phospho-L-aspartate + NADPH + H+ (R02291, EC 1.2.1.11). Catalysed by aspartate-semialdehyde dehydrogenase: HUE56_12620, HUE56_17440.
Step 3: L-Aspartate 4-semialdehyde <=> L-Homoserine. L-Homoserine + NAD+ <=> L-Aspartate 4-semialdehyde + NADH + H+ (R01773, EC 1.1.1.3). Catalysed by homoserine dehydrogenase: HUE56_18755. Alternatively: L-Homoserine + NADP+ <=> L-Aspartate 4-semialdehyde + NADPH + H+ (R01775, EC 1.1.1.3). Catalysed by homoserine dehydrogenase: HUE56_18755.
Step 4: L-Homoserine <=> O-Phospho-L-homoserine. ATP + L-Homoserine <=> ADP + O-Phospho-L-homoserine (R01771, EC 2.7.1.39). Catalysed by homoserine kinase type II: HUE56_16855.
Step 5: O-Phospho-L-homoserine <=> L-Threonine. O-Phospho-L-homoserine + H2O <=> L-Threonine + Orthophosphate (R01466, EC 4.2.3.1). Catalysed by threonine synthase: HUE56_19460.

## Trehalose biosynthesis, D-glucose-1P => trehalose (module M00565, complete in this genome)
Step 1: D-Glucose 1-phosphate <=> ADP-glucose. ATP + D-Glucose 1-phosphate <=> Diphosphate + ADP-glucose (R00948, EC 2.7.7.27). Catalysed by glucose-1-phosphate adenylyltransferase: glgC (HUE56_22290).
Step 2: ADP-glucose <=> Amylose. ADP-glucose + Amylose <=> ADP + Amylose (R02421, EC 2.4.1.21). Catalysed by starch synthase: glgA (HUE56_22295).
Step 3: Amylose <=> Starch (R02110, EC 2.4.1.18). Catalysed by 1,4-alpha-glucan branching enzyme: glgB (HUE56_26555).
Step 4: Starch <=> Maltodextrin. Starch + n H2O <=> (n+1) Maltodextrin (R11261, EC 3.2.1.68). Catalysed by isoamylase: glgX (HUE56_01405), glgX (HUE56_26545).
Step 5: Maltodextrin <=> 1-alpha-D-[(1->4)-alpha-D-Glucosyl](n-1)-alpha-D-glucopyranoside (R01824, EC 5.4.99.15). Catalysed by (1->4)-alpha-D-glucan 1-alpha-D-glucosylmutase: treY (HUE56_24325).
Step 6: 1-alpha-D-[(1->4)-alpha-D-Glucosyl](n-1)-alpha-D-glucopyranoside <=> alpha,alpha-Trehalose. 1-alpha-D-[(1->4)-alpha-D-Glucosyl](n-1)-alpha-D-glucopyranoside + H2O <=> alpha,alpha-Trehalose + Maltodextrin (R11256, EC 3.2.1.141). Catalysed by maltooligosyltrehalose trehalohydrolase: treZ (HUE56_18940).

## Pantothenate biosynthesis, valine/L-aspartate => pantothenate (module M00119, complete in this genome)
Step 1: L-Valine <=> 3-Methyl-2-oxobutanoic acid. Reaction R01214 (HUE56_01750, HUE56_11150), as in step 5 of module M00019.
Step 2: 3-Methyl-2-oxobutanoic acid <=> 2-Dehydropantoate. 5,10-Methylenetetrahydrofolate + 3-Methyl-2-oxobutanoic acid + H2O <=> Tetrahydrofolate + 2-Dehydropantoate (R01226, EC 2.1.2.11). Catalysed by 3-methyl-2-oxobutanoate hydroxymethyltransferase: panB (HUE56_14740).
Step 3: 2-Dehydropantoate <=> (R)-Pantoate. (R)-Pantoate + NADP+ <=> 2-Dehydropantoate + NADPH + H+ (R02472, EC 1.1.1.169). Catalysed by 2-dehydropantoate 2-reductase: HUE56_27240.
Step 4: New starting compound: L-Aspartate <=> beta-Alanine. L-Aspartate <=> beta-Alanine + CO2 (R00489, EC 4.1.1.11). Catalysed by aspartate 1-decarboxylase: HUE56_27780.
Step 5: (R)-Pantoate + beta-Alanine <=> Pantothenate. ATP + (R)-Pantoate + beta-Alanine <=> AMP + Diphosphate + Pantothenate (R02473, EC 6.3.2.1). Catalysed by pantoate--beta-alanine ligase: HUE56_27165.

## Leucine biosynthesis, 2-oxoisovalerate => 2-oxoisocaproate (module M00432, complete in this genome)
Step 1: 3-Methyl-2-oxobutanoic acid + Acetyl-CoA <=> alpha-Isopropylmalate. alpha-Isopropylmalate + CoA <=> Acetyl-CoA + 3-Methyl-2-oxobutanoic acid + H2O (R01213, EC 2.3.3.13). Catalysed by 2-isopropylmalate synthase: HUE56_03875, leuA (HUE56_13515).
Step 2: alpha-Isopropylmalate <=> (2R,3S)-3-Isopropylmalate. alpha-Isopropylmalate <=> 2-Isopropylmaleate + H2O (R03968, EC 4.2.1.33). Catalysed by 3-isopropylmalate/(R)-2-methylmalate dehydratase large subunit: leuC (HUE56_03055), leuC (HUE56_12670); 3-isopropylmalate/(R)-2-methylmalate dehydratase small subunit: leuD (HUE56_03050), leuD (HUE56_19810). Then: (2R,3S)-3-Isopropylmalate <=> 2-Isopropylmaleate + H2O (R04001, EC 4.2.1.33). Catalysed by 3-isopropylmalate/(R)-2-methylmalate dehydratase large subunit: leuC; 3-isopropylmalate/(R)-2-methylmalate dehydratase small subunit: leuD.
Step 3: (2R,3S)-3-Isopropylmalate => 4-Methyl-2-oxopentanoate. (2R,3S)-3-Isopropylmalate + NAD+ <=> (2S)-2-Isopropyl-3-oxosuccinate + NADH + H+ (R04426, EC 1.1.1.85). Catalysed by 3-isopropylmalate dehydrogenase: leuB (HUE56_19805). Then: 4-Methyl-2-oxopentanoate + CO2 <=> (2S)-2-Isopropyl-3-oxosuccinate (R01652). Non-enzymatic.

## dTDP-L-Rha biosynthesis, Glc-1P => dTDP-L-Rha (module M00793, complete in this genome)
Step 1: D-Glucose 1-phosphate <=> dTDP-glucose. dTTP + D-Glucose 1-phosphate <=> Diphosphate + dTDP-glucose (R02328, EC 2.7.7.24). Catalysed by glucose-1-phosphate thymidylyltransferase: rfbA (HUE56_00015).
Step 2: dTDP-glucose <=> dTDP-4-oxo-6-deoxy-D-glucose. dTDP-glucose <=> dTDP-4-oxo-6-deoxy-D-glucose + H2O (R06513, EC 4.2.1.46). Catalysed by dTDP-glucose 4,6-dehydratase: rfbB (HUE56_00025).
Step 3: dTDP-4-oxo-6-deoxy-D-glucose <=> dTDP-4-dehydro-beta-L-rhamnose (R06514, EC 5.1.3.13). Catalysed by dTDP-4-dehydrorhamnose 3,5-epimerase: rfbC (HUE56_00030).
Step 4: dTDP-4-dehydro-beta-L-rhamnose <=> dTDP-L-rhamnose. dTDP-L-rhamnose + NADP+ <=> dTDP-4-dehydro-beta-L-rhamnose + NADPH + H+ (R02777, EC 1.1.1.133). Catalysed by dTDP-4-dehydrorhamnose reductase: rfbD (HUE56_00020).

## Phenylalanine biosynthesis, chorismate => phenylpyruvate => phenylalanine (module M00024, complete in this genome)
Step 1: Chorismate <=> Prephenate (R01715, EC 5.4.99.5). Catalysed by chorismate mutase / prephenate dehydratase: HUE56_27550.
Step 2: Prephenate <=> Phenylpyruvate. Prephenate <=> Phenylpyruvate + H2O + CO2 (R01373, EC 4.2.1.51, 4.2.1.91). Catalysed by cyclohexadienyl dehydratase: HUE56_11680; prephenate dehydratase: HUE56_21610; chorismate mutase / prephenate dehydratase: HUE56_27550.
Step 3: Phenylpyruvate <=> L-Phenylalanine. L-Phenylalanine + 2-Oxoglutarate <=> Phenylpyruvate + L-Glutamate (R00694, EC 2.6.1.1, 2.6.1.57, 2.6.1.9). Catalysed by aspartate aminotransferase: HUE56_11215; histidinol-phosphate aminotransferase: HUE56_16560, HUE56_27555; aromatic-amino-acid transaminase: HUE56_28520.

## Tyrosine biosynthesis, chorismate => arogenate => tyrosine (module M00040, complete in this genome)
Step 1: Chorismate <=> Prephenate. Reaction R01715 (HUE56_27550), as in step 1 of module M00024.
Step 2: Prephenate <=> L-Arogenate. Oxaloacetate + L-Arogenate <=> L-Aspartate + Prephenate (R01731, EC 2.6.1.57). Catalysed by aromatic-amino-acid transaminase: HUE56_28520.
Step 3: L-Arogenate <=> L-Tyrosine. L-Arogenate + NAD+ <=> L-Tyrosine + CO2 + NADH + H+ (R00732, EC 1.3.1.43). Catalysed by cyclohexadieny/prephenate dehydrogenase: HUE56_05010.

## Cysteine biosynthesis, serine => cysteine (module M00021, complete in this genome)
Step 1: L-Serine <=> O-Acetyl-L-serine. L-Serine + Acetyl-CoA <=> O-Acetyl-L-serine + CoA (R00586, EC 2.3.1.30). Catalysed by serine O-acetyltransferase: cysE (HUE56_04995), cysE (HUE56_14370), cysE (HUE56_20500), HUE56_24635.
Step 2: O-Acetyl-L-serine + Hydrogen sulfide <=> L-Cysteine. O-Acetyl-L-serine + Hydrogen sulfide <=> L-Cysteine + Acetate (R00897, EC 2.5.1.47). Catalysed by cysteine synthase: HUE56_18060, cysK (HUE56_21965).

## Riboflavin biosynthesis, plants and bacteria, GTP => riboflavin/FMN/FAD (module M00125, partly present)
Step 1: GTP <=> 2,5-Diamino-6-(5-phospho-D-ribosylamino)pyrimidin-4(3H)-one. GTP + 4 H2O <=> Formate + 2,5-Diamino-6-(5-phospho-D-ribosylamino)pyrimidin-4(3H)-one + 2 Orthophosphate (R00425, EC 3.5.4.25). Catalysed by GTP cyclohydrolase II: ribA (HUE56_09190); 3,4-dihydroxy 2-butanone 4-phosphate synthase / GTP cyclohydrolase II: ribB (HUE56_03300), ribB (HUE56_19130).
Step 2: 2,5-Diamino-6-(5-phospho-D-ribosylamino)pyrimidin-4(3H)-one <=> 5-Amino-6-(5'-phosphoribosylamino)uracil. 2,5-Diamino-6-(5-phospho-D-ribosylamino)pyrimidin-4(3H)-one + H2O <=> 5-Amino-6-(5'-phosphoribosylamino)uracil + Ammonia (R03459, EC 3.5.4.26). Catalysed by diaminohydroxyphosphoribosylaminopyrimidine deaminase / 5-amino-6-(5-phosphoribosylamino)uracil reductase: ribD (HUE56_19120).
Step 3: 5-Amino-6-(5'-phosphoribosylamino)uracil <=> 5-Amino-6-(5'-phospho-D-ribitylamino)uracil. 5-Amino-6-(5'-phospho-D-ribitylamino)uracil + NADP+ <=> 5-Amino-6-(5'-phosphoribosylamino)uracil + NADPH + H+ (R03458, EC 1.1.1.193). Catalysed by diaminohydroxyphosphoribosylaminopyrimidine deaminase / 5-amino-6-(5-phosphoribosylamino)uracil reductase: ribD.
Step 4: 5-Amino-6-(5'-phospho-D-ribitylamino)uracil <=> 5-Amino-6-(1-D-ribitylamino)uracil. Reaction R07280.
Step 5: New starting compound: D-Ribulose 5-phosphate <=> L-3,4-Dihydroxybutan-2-one 4-phosphate. D-Ribulose 5-phosphate <=> L-3,4-Dihydroxybutan-2-one 4-phosphate + Formate (R07281, EC 4.1.99.12). Catalysed by 3,4-dihydroxy 2-butanone 4-phosphate synthase: ribB (HUE56_10755); 3,4-dihydroxy 2-butanone 4-phosphate synthase / GTP cyclohydrolase II: ribB.
Step 6: 5-Amino-6-(1-D-ribitylamino)uracil + L-3,4-Dihydroxybutan-2-one 4-phosphate <=> 6,7-Dimethyl-8-(D-ribityl)lumazine. 5-Amino-6-(1-D-ribitylamino)uracil + L-3,4-Dihydroxybutan-2-one 4-phosphate <=> 6,7-Dimethyl-8-(D-ribityl)lumazine + 2 H2O + Orthophosphate (R04457, EC 2.5.1.78). Catalysed by 6,7-dimethyl-8-ribityllumazine synthase: ribH (HUE56_19135), HUE56_26835.
Step 7: 6,7-Dimethyl-8-(D-ribityl)lumazine <=> Riboflavin. 2 6,7-Dimethyl-8-(D-ribityl)lumazine <=> Riboflavin + 5-Amino-6-(1-D-ribitylamino)uracil (R00066, EC 2.5.1.9). Catalysed by riboflavin synthase: HUE56_19125.
Step 8: Riboflavin <=> FMN. ATP + Riboflavin <=> ADP + FMN (R00549, EC 2.7.1.26). Catalysed by riboflavin kinase / FMN adenylyltransferase: HUE56_20655.
Step 9: FMN <=> FAD. ATP + FMN <=> Diphosphate + FAD (R00161, EC 2.7.7.2). Catalysed by riboflavin kinase / FMN adenylyltransferase: HUE56_20655.

## C5 isoprenoid biosynthesis, non-mevalonate pathway (module M00096, partly present)
Step 1: D-Glyceraldehyde 3-phosphate + Pyruvate <=> 1-Deoxy-D-xylulose 5-phosphate. Pyruvate + D-Glyceraldehyde 3-phosphate <=> 1-Deoxy-D-xylulose 5-phosphate + CO2 (R05636, EC 2.2.1.7). Catalysed by 1-deoxy-D-xylulose-5-phosphate synthase: dxs (HUE56_02135).
Step 2: 1-Deoxy-D-xylulose 5-phosphate <=> 2-C-Methyl-D-erythritol 4-phosphate. 2-C-Methyl-D-erythritol 4-phosphate + NADP+ <=> 1-Deoxy-D-xylulose 5-phosphate + NADPH + H+ (R05688, EC 1.1.1.267). Catalysed by 1-deoxy-D-xylulose-5-phosphate reductoisomerase: HUE56_18240.
Step 3: 2-C-Methyl-D-erythritol 4-phosphate <=> 4-(Cytidine 5'-diphospho)-2-C-methyl-D-erythritol. 2-C-Methyl-D-erythritol 4-phosphate + CTP <=> 4-(Cytidine 5'-diphospho)-2-C-methyl-D-erythritol + Diphosphate (R05633, EC 2.7.7.60). Catalysed by 2-C-methyl-D-erythritol 4-phosphate cytidylyltransferase / 2-C-methyl-D-erythritol 2,4-cyclodiphosphate synthase: HUE56_17000.
Step 4: 4-(Cytidine 5'-diphospho)-2-C-methyl-D-erythritol <=> 2-Phospho-4-(cytidine 5'-diphospho)-2-C-methyl-D-erythritol. 4-(Cytidine 5'-diphospho)-2-C-methyl-D-erythritol + ATP <=> 2-Phospho-4-(cytidine 5'-diphospho)-2-C-methyl-D-erythritol + ADP (R05634, EC 2.7.1.148). Catalysed by 4-diphosphocytidyl-2-C-methyl-D-erythritol kinase: HUE56_22665.
Step 5: 2-Phospho-4-(cytidine 5'-diphospho)-2-C-methyl-D-erythritol <=> 2-C-Methyl-D-erythritol 2,4-cyclodiphosphate. 2-Phospho-4-(cytidine 5'-diphospho)-2-C-methyl-D-erythritol <=> 2-C-Methyl-D-erythritol 2,4-cyclodiphosphate + CMP (R05637, EC 4.6.1.12). Catalysed by 2-C-methyl-D-erythritol 4-phosphate cytidylyltransferase / 2-C-methyl-D-erythritol 2,4-cyclodiphosphate synthase: HUE56_17000.
Step 6: 2-C-Methyl-D-erythritol 2,4-cyclodiphosphate <=> 1-Hydroxy-2-methyl-2-butenyl 4-diphosphate. 2-C-Methyl-D-erythritol 2,4-cyclodiphosphate + 2 Reduced ferredoxin <=> 1-Hydroxy-2-methyl-2-butenyl 4-diphosphate + H2O + 2 Oxidized ferredoxin (R08689, EC 1.17.7.1). Catalysed by (E)-4-hydroxy-3-methylbut-2-enyl-diphosphate synthase: ispG (HUE56_10940). Alternatively: 1-Hydroxy-2-methyl-2-butenyl 4-diphosphate + H2O + Oxidized flavodoxin <=> 2-C-Methyl-D-erythritol 2,4-cyclodiphosphate + Reduced flavodoxin (R10859, EC 1.17.7.3). Catalysed by (E)-4-hydroxy-3-methylbut-2-enyl-diphosphate synthase: ispG.
Step 7: 1-Hydroxy-2-methyl-2-butenyl 4-diphosphate <=> Isopentenyl diphosphate. 1-Hydroxy-2-methyl-2-butenyl 4-diphosphate + 2 Reduced ferredoxin + 2 H+ <=> Isopentenyl diphosphate + 2 Oxidized ferredoxin + H2O (R05884, EC 1.17.7.4). Catalysed by 4-hydroxy-3-methylbut-2-en-1-yl diphosphate reductase: ispH (HUE56_16570).
Step 8: Isopentenyl diphosphate <=> Dimethylallyl diphosphate. Reaction R01123.

## Lysine biosynthesis, DAP aminotransferase pathway, aspartate => lysine (module M00527, partly present)
Step 1: L-Aspartate <=> 4-Phospho-L-aspartate. Reaction R00480 (HUE56_09825), as in step 1 of module M00018.
Step 2: 4-Phospho-L-aspartate <=> L-Aspartate 4-semialdehyde. Reaction R02291 (HUE56_12620, HUE56_17440), as in step 2 of module M00018.
Step 3: L-Aspartate 4-semialdehyde <=> (2S,4S)-4-Hydroxy-2,3,4,5-tetrahydrodipicolinate. L-Aspartate 4-semialdehyde + Pyruvate <=> (2S,4S)-4-Hydroxy-2,3,4,5-tetrahydrodipicolinate + H2O (R10147, EC 4.3.3.7). Catalysed by 4-hydroxy-tetrahydrodipicolinate synthase: HUE56_06780, HUE56_08425, HUE56_17570.
Step 4: (2S,4S)-4-Hydroxy-2,3,4,5-tetrahydrodipicolinate <=> 2,3,4,5-Tetrahydrodipicolinate. 2,3,4,5-Tetrahydrodipicolinate + NAD+ + H2O <=> (2S,4S)-4-Hydroxy-2,3,4,5-tetrahydrodipicolinate + NADH + H+ (R04198, EC 1.17.1.8). Catalysed by 4-hydroxy-tetrahydrodipicolinate reductase: HUE56_04130. Alternatively: 2,3,4,5-Tetrahydrodipicolinate + NADP+ + H2O <=> (2S,4S)-4-Hydroxy-2,3,4,5-tetrahydrodipicolinate + NADPH + H+ (R04199, EC 1.17.1.8). Catalysed by 4-hydroxy-tetrahydrodipicolinate reductase: HUE56_04130.
Step 5: 2,3,4,5-Tetrahydrodipicolinate <=> LL-2,6-Diaminoheptanedioate. Reaction R07613.
Step 6: LL-2,6-Diaminoheptanedioate <=> meso-2,6-Diaminoheptanedioate (R02735, EC 5.1.1.7). Catalysed by diaminopimelate epimerase: HUE56_19840.
Step 7: meso-2,6-Diaminoheptanedioate <=> L-Lysine. meso-2,6-Diaminoheptanedioate <=> L-Lysine + CO2 (R00451, EC 4.1.1.20). Catalysed by diaminopimelate decarboxylase: lysA (HUE56_04245).

## Ubiquinone biosynthesis, prokaryotes, chorismate (+ polyprenyl-PP) => ubiquinol (module M00117, partly present)
Step 1: Chorismate <=> 4-Hydroxybenzoate. Reaction R01302.
Step 2: 4-Hydroxybenzoate + all-trans-Polyprenyl diphosphate <=> 4-Hydroxy-3-polyprenylbenzoate. all-trans-Polyprenyl diphosphate + 4-Hydroxybenzoate <=> 4-Hydroxy-3-polyprenylbenzoate + Diphosphate (R05000, EC 2.5.1.39). Catalysed by 4-hydroxybenzoate polyprenyltransferase: HUE56_19960.
Step 3: 4-Hydroxy-3-polyprenylbenzoate <=> 2-Polyprenylphenol. 2-Polyprenylphenol + CO2 <=> 4-Hydroxy-3-polyprenylbenzoate (R04985, EC 4.1.1.98). Catalysed by 4-hydroxy-3-polyprenylbenzoate decarboxylase: HUE56_13085; flavin prenyltransferase: HUE56_15840, HUE56_25765.
Step 4: 2-Polyprenylphenol <=> 2-Polyprenyl-6-hydroxyphenol. Reaction R08768.
Step 5: 2-Polyprenyl-6-hydroxyphenol <=> 2-Polyprenyl-6-methoxyphenol. 2-Polyprenyl-6-hydroxyphenol + S-Adenosyl-L-methionine <=> 2-Polyprenyl-6-methoxyphenol + S-Adenosyl-L-homocysteine (R08769, EC 2.1.1.222). Catalysed by 2-polyprenyl-6-hydroxyphenyl methylase / 3-demethylubiquinone-9 3-methyltransferase: HUE56_00410, ubiG (HUE56_09830).
Step 6: 2-Polyprenyl-6-methoxyphenol <=> 2-Methoxy-6-all-trans-polyprenyl-1,4-benzoquinol. 2-Polyprenyl-6-methoxyphenol + Oxygen <=> 2-Methoxy-6-all-trans-polyprenyl-1,4-benzoquinol + H2O (R12658, EC 1.14.13.-). Catalysed by 2-octaprenyl-6-methoxyphenol hydroxylase: HUE56_04170.
Step 7: 2-Methoxy-6-all-trans-polyprenyl-1,4-benzoquinol <=> 5-Methoxy-2-methyl-3-(all-trans-polyprenyl)benzene-1,4-diol. S-Adenosyl-L-methionine + 2-Methoxy-6-all-trans-polyprenyl-1,4-benzoquinol <=> S-Adenosyl-L-homocysteine + 5-Methoxy-2-methyl-3-(all-trans-polyprenyl)benzene-1,4-diol (R09737, EC 2.1.1.201). Catalysed by demethylmenaquinone methyltransferase / 2-methoxy-6-polyprenyl-1,4-benzoquinol methylase: HUE56_09025.
Step 8: 5-Methoxy-2-methyl-3-(all-trans-polyprenyl)benzene-1,4-diol <=> 3-Demethylubiquinol. 5-Methoxy-2-methyl-3-(all-trans-polyprenyl)benzene-1,4-diol + Reduced acceptor + Oxygen <=> 3-Demethylubiquinol + Acceptor + H2O (R12067, EC 1.14.99.60). Catalysed by 3-demethoxyubiquinol 3-hydroxylase: HUE56_11980.
Step 9: 3-Demethylubiquinol <=> Ubiquinol. S-Adenosyl-L-methionine + 3-Demethylubiquinol <=> S-Adenosyl-L-homocysteine + Ubiquinol (R12657, EC 2.1.1.64). Catalysed by 2-polyprenyl-6-hydroxyphenyl methylase / 3-demethylubiquinone-9 3-methyltransferase: HUE56_00410, ubiG.

## Siroheme biosynthesis, glutamyl-tRNA => siroheme (module M00846, partly present)
Step 1: L-Glutamyl-tRNA(Glu) <=> (S)-4-Amino-5-oxopentanoate. Reaction R04109 (HUE56_10945), as in step 2 of module M00121.
Step 2: (S)-4-Amino-5-oxopentanoate <=> 5-Aminolevulinate. Reaction R02272 (HUE56_28270), as in step 3 of module M00121.
Step 3: 5-Aminolevulinate <=> Porphobilinogen. Reaction R00036 (hemB), as in step 4 of module M00121.
Step 4: Porphobilinogen <=> Hydroxymethylbilane. Reaction R00084 (hemC), as in step 5 of module M00121.
